# Metabolic pathways - Maribacter hydrothermalis (part 5 of 7)
KEGG pathway mart01100
Organism: Maribacter hydrothermalis (Prokaryotes > Bacteria > Bacteroidota > Maribacter)
Derived from the reference map by orthology, which does not show that the pathway is active here.

Further reactions
Acetate <=> Acetyl-CoA. ATP + Acetate + CoA <=> AMP + Diphosphate + Acetyl-CoA (R00235, EC 6.2.1.1). Catalysed by acetyl-CoA synthetase: BTR34_14560.
L-Gulonate <=> L-Gulono-1,4-lactone. L-Gulono-1,4-lactone + H2O <=> L-Gulonate (R02933, EC 3.1.1.17). Catalysed by gluconolactonase: BTR34_13510.
5,10-Methylenetetrahydrofolate <=> 5-Methyltetrahydrofolate. 5-Methyltetrahydrofolate + NAD+ <=> 5,10-Methylenetetrahydrofolate + NADH + H+ (R07168, EC 1.5.1.54). Catalysed by methylenetetrahydrofolate reductase (NADH): BTR34_04385.
2-Oxo-3-hydroxy-4-phosphobutanoate <=> O-Phospho-4-hydroxy-L-threonine. O-Phospho-4-hydroxy-L-threonine + 2-Oxoglutarate <=> 2-Oxo-3-hydroxy-4-phosphobutanoate + L-Glutamate (R05085, EC 2.6.1.52). Catalysed by phosphoserine aminotransferase: BTR34_16755.
3-Amino-2-oxopropyl phosphate <=> Pyridoxine phosphate. 3-Amino-2-oxopropyl phosphate + 1-Deoxy-D-xylulose 5-phosphate <=> Pyridoxine phosphate + Orthophosphate + 2 H2O (R05838, EC 2.6.99.2). Catalysed by pyridoxine 5-phosphate synthase: BTR34_11370.
Pyridoxine phosphate <=> Pyridoxal phosphate. Pyridoxine phosphate + Oxygen <=> Hydrogen peroxide + Pyridoxal phosphate (R00278, EC 1.4.3.5). Catalysed by pyridoxamine 5'-phosphate oxidase: BTR34_02630, BTR34_02985.
D-Glyceraldehyde 3-phosphate <=> 3-Phospho-D-glycerate. D-Glyceraldehyde 3-phosphate + NADP+ + H2O <=> 3-Phospho-D-glycerate + NADPH + H+ (R01058, EC 1.2.1.9). Catalysed by glyceraldehyde-3-phosphate dehydrogenase (NADP+): BTR34_15735.
O-Phospho-L-serine <=> N-[(2S)-2-Amino-2-carboxyethyl]-L-glutamate. O-Phospho-L-serine + L-Glutamate <=> N-[(2S)-2-Amino-2-carboxyethyl]-L-glutamate + Orthophosphate (R11705, EC 2.5.1.140). Catalysed by N-(2-amino-2-carboxyethyl)-L-glutamate synthase: BTR34_02250.
IMP <=> Inosine. IMP + H2O <=> Inosine + Orthophosphate (R01126, EC 3.1.3.5). Catalysed by 5'-nucleotidase: BTR34_18385; 5'/3'-nucleotidase: BTR34_05910.
AMP <=> Adenosine. AMP + H2O <=> Adenosine + Orthophosphate (R00183, EC 3.1.3.5). Catalysed by 5'-nucleotidase: BTR34_18385; 5'/3'-nucleotidase: BTR34_05910.
Inosine <=> Hypoxanthine. Inosine + Orthophosphate <=> Hypoxanthine + alpha-D-Ribose 1-phosphate (R01863, EC 2.4.2.1). Catalysed by purine-nucleoside phosphorylase: BTR34_06020.
Thiamin monophosphate <=> Thiamine. Thiamin monophosphate + H2O <=> Thiamine + Orthophosphate (R02135, EC 3.1.3.100). Catalysed by ribosome biogenesis GTPase / thiamine phosphate phosphatase: BTR34_04335.
L-Tryptophan <=> Tryptamine. L-Tryptophan <=> Tryptamine + CO2 (R00685, EC 4.1.1.105, 4.1.1.28). Catalysed by aromatic-L-amino-acid/L-tryptophan decarboxylase: BTR34_05280.
3-Ureidopropionate <=> beta-Alanine. 3-Ureidopropionate + H2O <=> beta-Alanine + CO2 + Ammonia (R00905, EC 3.5.1.6). Catalysed by beta-ureidopropionase / N-carbamoyl-L-amino-acid hydrolase: BTR34_09945.
(R)-3-Ureidoisobutyrate <=> (R)-3-Amino-2-methylpropanoate. (R)-3-Ureidoisobutyrate + H2O <=> (R)-3-Amino-2-methylpropanoate + CO2 + Ammonia (R04666, EC 3.5.1.6). Catalysed by beta-ureidopropionase / N-carbamoyl-L-amino-acid hydrolase: BTR34_09945.
ADP-glucose <=> Amylose. ADP-glucose + Amylose <=> ADP + Amylose (R02421, EC 2.4.1.21). Catalysed by starch synthase: BTR34_07030, BTR34_11825.
Amylose <=> Starch (R02110, EC 2.4.1.18). Catalysed by 1,4-alpha-glucan branching enzyme: BTR34_02745.
L-Threonine <=> 2-Oxobutanoate. L-Threonine <=> 2-Oxobutanoate + Ammonia (R00996, EC 4.3.1.19). Catalysed by threonine dehydratase: BTR34_15730, BTR34_16090.
(Gal)1 (GlcNAc)2 (S)1 <=> (Gal)1 (GlcNAc)1 (S)1. G13074 + H2O <=> G01391 + N-Acetyl-D-glucosamine (R07809, EC 3.2.1.52). Catalysed by hexosaminidase: BTR34_09600, BTR34_13490.
(Gal)1 (GlcNAc)2 (S)2 <=> (Gal)1 (GlcNAc)1 (S)1. G13073 + H2O <=> G01391 + N-Acetyl-D-glucosamine 6-sulfate (R07810, EC 3.2.1.52). Catalysed by hexosaminidase: BTR34_09600, BTR34_13490.
L-Cystathionine <=> L-Cysteine. L-Cystathionine + H2O <=> L-Cysteine + Ammonia + 2-Oxobutanoate (R01001, EC 4.4.1.1). Catalysed by cystathionine gamma-lyase: BTR34_07235; cystathionine gamma-lyase / homocysteine desulfhydrase: BTR34_16640.
7,8-Dihydroneopterin 3'-triphosphate <=> 6-Pyruvoyltetrahydropterin. 7,8-Dihydroneopterin 3'-triphosphate <=> 6-Pyruvoyltetrahydropterin + Triphosphate (R04286, EC 4.2.3.12). Catalysed by 6-pyruvoyltetrahydropterin/6-carboxytetrahydropterin synthase: BTR34_03240, BTR34_07720, BTR34_15390.
L-Serine <=> O-Acetyl-L-serine. L-Serine + Acetyl-CoA <=> O-Acetyl-L-serine + CoA (R00586, EC 2.3.1.30). Catalysed by serine O-acetyltransferase: BTR34_17105.
L-Tyrosine <=> Tyramine. L-Tyrosine <=> Tyramine + CO2 (R00736, EC 4.1.1.28). Catalysed by aromatic-L-amino-acid/L-tryptophan decarboxylase: BTR34_05280.
Ammonia <=> L-Glutamine. ATP + L-Glutamate + Ammonia <=> ADP + Orthophosphate + L-Glutamine (R00253, EC 6.3.1.2). Catalysed by glutamine synthetase: BTR34_13010, BTR34_13015.
(2R)-3-Sulfolactate <=> 3-Sulfopyruvate. (2R)-3-Sulfolactate + NAD+ <=> 3-Sulfopyruvate + NADH + H+ (R07136, EC 1.1.1.37). Catalysed by malate dehydrogenase: BTR34_12535.
N-Acetylornithine <=> L-Ornithine. N-Acetylornithine + H2O <=> Acetate + L-Ornithine (R00669, EC 3.5.1.16). Catalysed by acetylornithine deacetylase: BTR34_06215, BTR34_17695.
L-Arginine <=> L-Ornithine + Urea. L-Arginine + H2O <=> L-Ornithine + Urea (R00551, EC 3.5.3.1). Catalysed by arginase: BTR34_06155.
Propanoyl-CoA <=> Propenoyl-CoA. Propanoyl-CoA + Oxygen <=> Propenoyl-CoA + Hydrogen peroxide (R12356, EC 1.3.3.6). Catalysed by acyl-CoA oxidase: BTR34_11075.
D-Galacturonate <=> D-Tagaturonate (R01983, EC 5.3.1.12). Catalysed by glucuronate isomerase: BTR34_12720.
4'-Dephosphorylated 1-PEtN-KDO-lipid A <=> H. pylori KDO-lipid A. 4'-Dephosphorylated 1-PEtN-KDO-lipid A + H2O <=> H. pylori KDO-lipid A + (R)-3-(Tetradecanoyloxy)hexadecanoic acid (R12204, EC 3.1.1.-). Catalysed by lipid A 3-O-deacylase: BTR34_03030.
L-Serine <=> Pyruvate. L-Serine <=> Pyruvate + Ammonia (R00220, EC 4.3.1.17, 4.3.1.19). Catalysed by L-serine dehydratase: BTR34_14955; threonine dehydratase: BTR34_15730, BTR34_16090.
8-Amino-7-(carboxyamino)nonanoate <=> Dethiobiotin. 8-Amino-7-(carboxyamino)nonanoate + ATP <=> Dethiobiotin + ADP + Orthophosphate (R12934, EC 6.3.3.3). Catalysed by dethiobiotin synthetase: BTR34_06960.
L-Glutamate + L-Cysteine <=> gamma-L-Glutamyl-L-cysteine. ATP + L-Glutamate + L-Cysteine <=> ADP + Orthophosphate + gamma-L-Glutamyl-L-cysteine (R00894, EC 6.3.2.2). Catalysed by glutamate---cysteine ligase / carboxylate-amine ligase: BTR34_07920.
L-Histidine <=> Hercynine. L-Histidine + 3 S-Adenosyl-L-methionine + H+ <=> Hercynine + 3 S-Adenosyl-L-homocysteine (R01169, EC 2.1.1.44). Catalysed by L-histidine Nalpha-methyltransferase: BTR34_04565.
UDP-2-acetamido-2-deoxy-alpha-D-ribo-hex-3-uluronate <=> UDP-2-acetamido-3-amino-2,3-dideoxy-alpha-D-glucuronate. UDP-2-acetamido-2-deoxy-alpha-D-ribo-hex-3-uluronate + L-Glutamate <=> UDP-2-acetamido-3-amino-2,3-dideoxy-alpha-D-glucuronate + 2-Oxoglutarate (R10141, EC 2.6.1.98). Catalysed by UDP-2-acetamido-2-deoxy-ribo-hexuluronate aminotransferase: BTR34_10800.
Decaprenol phosphate + UDP-N-acetyl-D-glucosamine <=> GlcNAc-pyrophosphoryldecaprenol. UDP-N-acetyl-D-glucosamine + Decaprenol phosphate <=> UMP + GlcNAc-pyrophosphoryldecaprenol (R12075, EC 2.7.8.35). Catalysed by UDP-GlcNAc:undecaprenyl-phosphate/decaprenyl-phosphate GlcNAc-1-phosphate transferase: BTR34_12030, BTR34_12135.
5-Hydroxy-L-tryptophan <=> Serotonin. 5-Hydroxy-L-tryptophan <=> Serotonin + CO2 (R02701, EC 4.1.1.28). Catalysed by aromatic-L-amino-acid/L-tryptophan decarboxylase: BTR34_05280.
3,4-Dihydroxy-L-phenylalanine <=> Dopamine. 3,4-Dihydroxy-L-phenylalanine <=> Dopamine + CO2 (R02080, EC 4.1.1.28). Catalysed by aromatic-L-amino-acid/L-tryptophan decarboxylase: BTR34_05280.
(S)-Malate <=> Pyruvate + CO2. (S)-Malate + NADP+ <=> Pyruvate + CO2 + NADPH + H+ (R00216, EC 1.1.1.40). Catalysed by malate dehydrogenase (oxaloacetate-decarboxylating)(NADP+): BTR34_11095.
1-Acyl-sn-glycerol 3-phosphate <=> Phosphatidate. Phosphatidate + CoA <=> 1-Acyl-sn-glycerol 3-phosphate + Acyl-CoA (R02241, EC 2.3.1.51). Catalysed by 1-acyl-sn-glycerol-3-phosphate acyltransferase: BTR34_08780, BTR34_09255, BTR34_13235.
Canthaxanthin <=> Phoenicoxanthin. Canthaxanthin + 2 Reduced ferredoxin + H+ + Oxygen <=> Phoenicoxanthin + 2 Oxidized ferredoxin + H2O (R07568, EC 1.14.15.24). Catalysed by beta-carotene 3-hydroxylase: BTR34_13870.
Phoenicoxanthin <=> Astaxanthin. Phoenicoxanthin + 2 Reduced ferredoxin + H+ + Oxygen <=> Astaxanthin + 2 Oxidized ferredoxin + H2O (R07572, EC 1.14.15.24). Catalysed by beta-carotene 3-hydroxylase: BTR34_13870.
1,6-Anhydro-N-acetyl-beta-muramate <=> N-Acetylmuramic acid 6-phosphate. ATP + 1,6-Anhydro-N-acetyl-beta-muramate + H2O <=> ADP + N-Acetylmuramic acid 6-phosphate (R12755, EC 2.7.1.170). Catalysed by anhydro-N-acetylmuramic acid kinase: BTR34_14575.
Prephenate <=> 3-(4-Hydroxyphenyl)pyruvate. Prephenate + NAD+ <=> 3-(4-Hydroxyphenyl)pyruvate + CO2 + NADH + H+ (R01728, EC 1.3.1.12). Catalysed by prephenate dehydrogenase: BTR34_04355.
Succinate semialdehyde <=> Succinate. Succinate semialdehyde + NAD+ + H2O <=> Succinate + NADH + H+ (R00713, EC 1.2.1.16). Catalysed by succinate-semialdehyde dehydrogenase / glutarate-semialdehyde dehydrogenase: BTR34_07970, BTR34_17595.
Succinate semialdehyde <=> Succinate. Succinate semialdehyde + NADP+ + H2O <=> Succinate + NADPH + H+ (R00714, EC 1.2.1.16, 1.2.1.79). Catalysed by succinate-semialdehyde dehydrogenase / glutarate-semialdehyde dehydrogenase: BTR34_07970, BTR34_17595.
alpha-D-Glucose 6-phosphate <=> D-Glucose 1-phosphate. D-Glucose 1-phosphate <=> alpha-D-Glucose 6-phosphate (R00959, EC 5.4.2.2). Catalysed by phosphoglucomutase: BTR34_00435.
L-Arogenate <=> L-Phenylalanine. L-Arogenate <=> L-Phenylalanine + H2O + CO2 (R00691, EC 4.2.1.51). Catalysed by prephenate dehydratase: BTR34_04365.
L-Glutamate 5-semialdehyde <=> L-Glutamate. L-Glutamate 5-semialdehyde + NADP+ + H2O <=> L-Glutamate + NADPH + H+ (R13148, EC 1.2.1.88). Catalysed by 1-pyrroline-5-carboxylate dehydrogenase: BTR34_03915.
UDP-2-acetamido-4-amino-2,4,6-trideoxy-alpha-D-glucose <=> UDP-N,N'-diacetylbacillosamine. UDP-2-acetamido-4-amino-2,4,6-trideoxy-alpha-D-glucose + Acetyl-CoA <=> UDP-N,N'-diacetylbacillosamine + CoA (R10099, EC 2.3.1.203). Catalysed by UDP-N-acetylbacillosamine N-acetyltransferase: BTR34_08465.
Starch <=> D-Glucose 1-phosphate. Starch + Orthophosphate <=> Amylose + D-Glucose 1-phosphate (R02111, EC 2.4.1.1). Catalysed by pullulanase: BTR34_03995.
D-Glucose 1-phosphate <=> D-Glucose 6-phosphate (R08639, EC 5.4.2.2). Catalysed by phosphoglucomutase: BTR34_00435.
Thiosulfate <=> Tetrathionate. 2 Thiosulfate + 2 Ferricytochrome c <=> Tetrathionate + 2 Ferrocytochrome c (R00029, EC 1.8.2.2). Catalysed by thiosulfate dehydrogenase: BTR34_01410.
GDP-4-dehydro-6-deoxy-D-mannose <=> GDP-L-fucose. GDP-L-fucose + NADP+ <=> GDP-4-dehydro-6-deoxy-D-mannose + NADPH + H+ (R05692, EC 1.1.1.271). Catalysed by GDP-L-fucose synthase: BTR34_14830.
UDP-N-acetyl-alpha-D-glucosamine <=> UDP-N-acetyl-D-mannosamine (R00420, EC 5.1.3.14). Catalysed by UDP-N-acetylglucosamine 2-epimerase (non-hydrolysing): BTR34_12075.
Hexadecanoic acid <=> Palmitoyl-CoA. ATP + Hexadecanoic acid + CoA <=> AMP + Palmitoyl-CoA + Diphosphate (R01280, EC 6.2.1.3). Catalysed by long-chain-fatty-acid---CoA ligase: BTR34_00485.
D-Ribose 5-phosphate <=> 5-Phospho-alpha-D-ribose 1-diphosphate. ATP + D-Ribose 5-phosphate <=> AMP + 5-Phospho-alpha-D-ribose 1-diphosphate (R01049, EC 2.7.6.1). Catalysed by ribose-phosphate pyrophosphokinase: BTR34_10220.
2-Oxoadipate <=> Glutaryl-CoA. 2-Oxoadipate + CoA + NAD+ <=> Glutaryl-CoA + CO2 + NADH + H+ (R01933, EC 1.2.1.-). Catalysed by dihydrolipoyl dehydrogenase: BTR34_02760, BTR34_15595; 2-oxoglutarate dehydrogenase E2 component (dihydrolipoamide succinyltransferase): BTR34_03110, BTR34_10830.
Malonyl-[acyl-carrier protein] + Hexadecanoyl-[acp] <=> 3-Oxostearoyl-[acp]. Hexadecanoyl-[acp] + Malonyl-[acyl-carrier protein] <=> 3-Oxostearoyl-[acp] + Acyl-carrier protein + CO2 (R07762, EC 2.3.1.179). Catalysed by 3-oxoacyl-[acyl-carrier-protein] synthase II: BTR34_06945, BTR34_07595, BTR34_17875.
3-Oxostearoyl-[acp] <=> (3R)-3-Hydroxyoctadecanoyl-[acyl-carrier protein]. 3-Oxostearoyl-[acp] + NADPH + H+ <=> (3R)-3-Hydroxyoctadecanoyl-[acyl-carrier protein] + NADP+ (R07763, EC 1.1.1.100). Catalysed by 3-oxoacyl-[acyl-carrier protein] reductase: BTR34_00110, BTR34_11545, BTR34_16910.
(3R)-3-Hydroxyoctadecanoyl-[acyl-carrier protein] <=> (2E)-Octadecenoyl-[acp]. (3R)-3-Hydroxyoctadecanoyl-[acyl-carrier protein] <=> (2E)-Octadecenoyl-[acp] + H2O (R07764, EC 2.3.1.-, 4.2.1.-). Catalysed by 3-hydroxyacyl-[acyl-carrier-protein] dehydratase: BTR34_17880.
(2E)-Octadecenoyl-[acp] <=> Octadecanoyl-[acyl-carrier protein]. (2E)-Octadecenoyl-[acp] + NADH + H+ <=> Octadecanoyl-[acyl-carrier protein] + NAD+ (R07765, EC 1.3.1.9). Catalysed by enoyl-[acyl-carrier protein] reductase I: BTR34_18340; enoyl-[acyl-carrier protein] reductase II: BTR34_02920.
Links beta-Carotene and Zeaxanthin. beta-Carotene + 4 Reduced ferredoxin + 2 H+ + 2 Oxygen <=> Zeaxanthin + 4 Oxidized ferredoxin + 2 H2O (R09747, EC 1.14.15.24). Catalysed by beta-carotene 3-hydroxylase: BTR34_13870.
CoA <=> Acyl-carrier protein. CoA + Apo-[acyl-carrier protein] <=> Adenosine 3',5'-bisphosphate + Acyl-carrier protein (R01625, EC 2.7.8.-). Catalysed by 4'-phosphopantetheinyl transferase: BTR34_06815.
Acyl-carrier protein <=> Pantetheine 4'-phosphate. Acyl-carrier protein + H2O <=> Pantetheine 4'-phosphate + Apo-[acyl-carrier protein] (R01623, EC 3.1.4.14). Catalysed by acyl carrier protein phosphodiesterase: BTR34_18015.
Hexadecanoyl-[acp] <=> Hexadecenoyl-[acyl-carrier protein]. Hexadecanoyl-[acp] + 2 Reduced ferredoxin + Oxygen + 2 H+ <=> Hexadecenoyl-[acyl-carrier protein] + 2 Oxidized ferredoxin + 2 H2O (R08161, EC 1.14.19.2). Catalysed by acyl-[acyl-carrier protein] desaturase: BTR34_07400.
Acetoacetyl-CoA <=> Acetoacetate. Succinyl-CoA + Acetoacetate <=> Succinate + Acetoacetyl-CoA (R00410, EC 2.8.3.5). Catalysed by 3-oxoacid CoA-transferase subunit A: BTR34_08830; 3-oxoacid CoA-transferase subunit B: BTR34_08835.
Acetoacetyl-CoA <=> (S)-3-Hydroxybutanoyl-CoA. (S)-3-Hydroxybutanoyl-CoA + NADP+ <=> Acetoacetyl-CoA + NADPH + H+ (R01976, EC 1.1.1.157). Catalysed by 3-hydroxybutyryl-CoA dehydrogenase: BTR34_18285.
Propanoyl-CoA <=> Propanoyl phosphate. Propanoyl-CoA + Orthophosphate <=> Propanoyl phosphate + CoA (R00921, EC 2.3.1.8). Catalysed by phosphate acetyltransferase: BTR34_02340.
Methylmalonate <=> (R)-Methylmalonyl-CoA. Methylmalonate + CoA + ATP <=> (R)-Methylmalonyl-CoA + AMP + Diphosphate (R03383, EC 6.2.1.-). Catalysed by malonyl-CoA/methylmalonyl-CoA synthetase: BTR34_05465.
Propanoyl-CoA <=> 2-Methylacetoacetyl-CoA. Propanoyl-CoA + Acetyl-CoA <=> CoA + 2-Methylacetoacetyl-CoA (R00927, EC 2.3.1.16). Catalysed by acetyl-CoA acyltransferase: BTR34_00500.
2,5-Dichloro-4-oxohex-2-enedioate <=> 2,5-Dichloro-carboxymethylenebut-2-en-4-olide. 2,5-Dichloro-carboxymethylenebut-2-en-4-olide + H2O <=> 2,5-Dichloro-4-oxohex-2-enedioate (R06835, EC 3.1.1.45). Catalysed by carboxymethylenebutenolidase: BTR34_03615.
L-Glutamate <=> L-Glutamine. L-Glutamine + H2O <=> L-Glutamate + Ammonia (R00256, EC 3.5.1.2, 6.3.5.5). Catalysed by glutaminase: BTR34_02490; carbamoyl-phosphate synthase large subunit: BTR34_00380; carbamoyl-phosphate synthase small subunit: BTR34_11815.
2-Oxoglutaramate <=> 2-Oxoglutarate. 2-Oxoglutaramate + H2O <=> 2-Oxoglutarate + Ammonia (R00269, EC 3.5.1.3). Catalysed by omega-amidase: BTR34_07100.
L-Glutamate <=> D-Glutamate (R00260, EC 5.1.1.3). Catalysed by glutamate racemase: BTR34_04590.
2-Oxoglutarate <=> L-Glutamate. 2 L-Glutamate + NADP+ <=> L-Glutamine + 2-Oxoglutarate + NADPH + H+ (R00114, EC 1.4.1.13). Catalysed by glutamate synthase (NADPH) large chain: BTR34_04720; glutamate synthase (NADPH) small chain: gltD.
L-Glutamate <=> (S)-1-Pyrroline-5-carboxylate. (S)-1-Pyrroline-5-carboxylate + NAD+ + 2 H2O <=> L-Glutamate + NADH + H+ (R00707, EC 1.2.1.88). Catalysed by 1-pyrroline-5-carboxylate dehydrogenase: BTR34_03915.
2-Oxoglutarate <=> L-Glutamate. L-Glutamate + NAD+ + H2O <=> 2-Oxoglutarate + Ammonia + NADH + H+ (R00243, EC 1.4.1.3). Catalysed by glutamate dehydrogenase (NAD(P)+): BTR34_13985.
Glyoxylate <=> Glycolate. Glycolate + NADP+ <=> Glyoxylate + NADPH + H+ (R00465, EC 1.1.1.79). Catalysed by glyoxylate/hydroxypyruvate reductase: BTR34_17175.
(4R)-4-Hydroxy-2-oxoglutarate <=> L-erythro-4-Hydroxyglutamate. L-erythro-4-Hydroxyglutamate + 2-Oxoglutarate <=> (4R)-4-Hydroxy-2-oxoglutarate + L-Glutamate (R05052, EC 2.6.1.1). Catalysed by aspartate aminotransferase: BTR34_03635, BTR34_03935.
L-erythro-4-Hydroxyglutamate <=> L-1-Pyrroline-3-hydroxy-5-carboxylate. L-1-Pyrroline-3-hydroxy-5-carboxylate + NAD+ + 2 H2O <=> L-erythro-4-Hydroxyglutamate + NADH + H+ (R04444, EC 1.2.1.88). Catalysed by 1-pyrroline-5-carboxylate dehydrogenase: BTR34_03915.
L-erythro-4-Hydroxyglutamate <=> L-1-Pyrroline-3-hydroxy-5-carboxylate. L-1-Pyrroline-3-hydroxy-5-carboxylate + NADP+ + 2 H2O <=> L-erythro-4-Hydroxyglutamate + NADPH + H+ (R04445, EC 1.2.1.88). Catalysed by 1-pyrroline-5-carboxylate dehydrogenase: BTR34_03915.
L-erythro-4-Hydroxyglutamate <=> L-4-Hydroxyglutamate semialdehyde. L-erythro-4-Hydroxyglutamate + NADH + H+ <=> L-4-Hydroxyglutamate semialdehyde + NAD+ + H2O (R05051, EC 1.2.1.88). Catalysed by 1-pyrroline-5-carboxylate dehydrogenase: BTR34_03915.
(4R)-4-Hydroxy-2-oxoglutarate <=> L-erythro-4-Hydroxyglutamate. D-Aspartate + (4R)-4-Hydroxy-2-oxoglutarate <=> Oxaloacetate + L-erythro-4-Hydroxyglutamate (R05053, EC 2.6.1.21). Catalysed by D-alanine transaminase: BTR34_17425.
Hydroxypyruvate <=> 2-Hydroxy-3-oxopropanoate (R01394, EC 5.3.1.22). Catalysed by hydroxypyruvate isomerase: BTR34_02955.
Glycine <=> L-2-Amino-3-oxobutanoic acid. Acetyl-CoA + Glycine <=> CoA + L-2-Amino-3-oxobutanoic acid (R00371, EC 2.3.1.29). Catalysed by glycine C-acetyltransferase: BTR34_07635, BTR34_15145.
Glycine <=> L-Threonine. L-Threonine <=> Glycine + Acetaldehyde (R00751, EC 4.1.2.48). Catalysed by threonine aldolase: BTR34_15120.
alpha-Aminopropiononitrile <=> Alanine. alpha-Aminopropiononitrile + 2 H2O <=> Alanine + Ammonia (R03542, EC 3.5.5.1). Catalysed by nitrilase: BTR34_00830, BTR34_17240.
gamma-Amino-gamma-cyanobutanoate <=> Glutamate. gamma-Amino-gamma-cyanobutanoate + 2 H2O <=> Glutamate + Ammonia (R01887, EC 3.5.5.1). Catalysed by nitrilase: BTR34_00830, BTR34_17240.
L-Aspartate <=> D-Aspartate (R00491, EC 5.1.1.13). Catalysed by aspartate racemase: BTR34_16970.
Pyruvate <=> (S)-Lactate. (S)-Lactate + 2 Ferricytochrome c <=> Pyruvate + 2 Ferrocytochrome c + 2 H+ (R00196, EC 1.1.2.3). Catalysed by L-lactate dehydrogenase (cytochrome): BTR34_02420.
Acetate <=> Acetyl adenylate. ATP + Acetate <=> Diphosphate + Acetyl adenylate (R00316, EC 6.2.1.1). Catalysed by acetyl-CoA synthetase: BTR34_14560.
Acetyl adenylate <=> Acetyl-CoA. Acetyl adenylate + CoA <=> AMP + Acetyl-CoA (R00236, EC 6.2.1.1). Catalysed by acetyl-CoA synthetase: BTR34_14560.
Acetaldehyde <=> Acetate. Acetaldehyde + NADP+ + H2O <=> Acetate + NADPH + H+ (R00711, EC 1.2.1.-). Catalysed by aldehyde dehydrogenase: BTR34_12580.
alpha-D-Ribose 1,2-cyclic phosphate 5-phosphate <=> D-Ribose 1,5-bisphosphate. alpha-D-Ribose 1,2-cyclic phosphate 5-phosphate + H2O <=> D-Ribose 1,5-bisphosphate (R10205, EC 3.1.4.55). Catalysed by phosphoribosyl 1,2-cyclic phosphate phosphodiesterase: BTR34_15220.
Pyruvate <=> Acetyl-CoA. Pyruvate + CoA + NAD+ <=> Acetyl-CoA + CO2 + NADH + H+ (R00209, EC 1.2.1.104). Catalysed by pyruvate dehydrogenase E1 component subunit alpha: BTR34_04640; pyruvate dehydrogenase E1 component subunit beta: BTR34_04530; dihydrolipoyl dehydrogenase: BTR34_02760, BTR34_15595; pyruvate dehydrogenase E2 component (dihydrolipoyllysine-residue acetyltransferase): BTR34_04635.
Pyruvate <=> L-Cysteine. L-Cysteine + H2O <=> Hydrogen sulfide + Pyruvate + Ammonia (R00782, EC 4.4.1.1). Catalysed by cystathionine gamma-lyase: BTR34_07235; cystathionine gamma-lyase / homocysteine desulfhydrase: BTR34_16640.
L-Cystine <=> Thiocysteine. L-Cystine + H2O <=> Pyruvate + Ammonia + Thiocysteine (R02408, EC 4.4.1.1). Catalysed by cystathionine gamma-lyase: BTR34_07235; cystathionine gamma-lyase / homocysteine desulfhydrase: BTR34_16640.
L-Cysteate <=> 3-Sulfopyruvate. L-Cysteate + 2-Oxoglutarate <=> 3-Sulfopyruvate + L-Glutamate (R02433, EC 2.6.1.1). Catalysed by aspartate aminotransferase: BTR34_03635, BTR34_03935.
Pyruvate <=> D-Alanine. D-Alanine + 2-Oxoglutarate <=> Pyruvate + D-Glutamate (R01148, EC 2.6.1.21). Catalysed by D-alanine transaminase: BTR34_17425.
D-Alanine <=> D-Alanyl-D-alanine. ATP + 2 D-Alanine <=> ADP + Orthophosphate + D-Alanyl-D-alanine (R01150, EC 6.3.2.4). Catalysed by D-alanine-D-alanine ligase: BTR34_03510.
Pyruvate <=> D-Alanine. D-Amino acid + Pyruvate <=> 2-Oxo acid + D-Alanine (R01344, EC 2.6.1.21). Catalysed by D-alanine transaminase: BTR34_17425.
3-Sulfinylpyruvate <=> 3-Sulfino-L-alanine. 3-Sulfino-L-alanine + 2-Oxoglutarate <=> 3-Sulfinylpyruvate + L-Glutamate (R02619, EC 2.6.1.1). Catalysed by aspartate aminotransferase: BTR34_03635, BTR34_03935.
L-Cysteine + [Enzyme]-cysteine <=> [Enzyme]-S-sulfanylcysteine. [Enzyme]-cysteine + L-Cysteine <=> [Enzyme]-S-sulfanylcysteine + L-Alanine (R07460, EC 2.8.1.7). Catalysed by cysteine desulfurase: BTR34_14235.
Mercaptopyruvate <=> L-Cysteine. L-Cysteine + 2-Oxoglutarate <=> Mercaptopyruvate + Glutamate (R00896, EC 2.6.1.1). Catalysed by aspartate aminotransferase: BTR34_03635, BTR34_03935.
Methylglyoxal <=> Hydroxyacetone. Methylglyoxal + NADPH + H+ <=> Hydroxyacetone + NADP+ (R02528, EC 1.1.1.-). Catalysed by NADP-dependent alcohol dehydrogenase: BTR34_17630.
Phosphoenolpyruvate <=> Pyruvate. Nucleoside triphosphate + Pyruvate <=> NDP + Phosphoenolpyruvate (R02320, EC 2.7.1.40). Catalysed by pyruvate kinase: BTR34_07580, BTR34_11525.
2-Oxoglutarate <=> Succinyl-CoA. 2-Oxoglutarate + CoA + NAD+ <=> Succinyl-CoA + CO2 + NADH + H+ (R08549, EC 1.2.1.105). Catalysed by 2-oxoglutarate dehydrogenase E1 component: BTR34_10825; dihydrolipoyl dehydrogenase: BTR34_02760, BTR34_15595; 2-oxoglutarate dehydrogenase E2 component (dihydrolipoamide succinyltransferase): BTR34_03110, BTR34_10830.
D-Glutamate <=> D-Glutamine. D-Glutamine + H2O <=> D-Glutamate + Ammonia (R01579, EC 3.5.1.2). Catalysed by glutaminase: BTR34_02490.
(9Z,12Z,15Z)-Octadecatrienoic acid <=> Phosphatidylcholine. Phosphatidylcholine + H2O <=> 1-Acyl-sn-glycero-3-phosphocholine + (9Z,12Z,15Z)-Octadecatrienoic acid (R07859, EC 3.1.1.4). Catalysed by phospholipase A1/A2: BTR34_12275.
(9Z,12Z,15Z)-Octadecatrienoic acid <=> Phosphatidylcholine. Phosphatidylcholine + H2O <=> 2-Acyl-sn-glycero-3-phosphocholine + (9Z,12Z,15Z)-Octadecatrienoic acid (R07860, EC 3.1.1.32). Catalysed by phospholipase A1/A2: BTR34_12275.
D-Phenylalanine <=> Phenylpyruvate. D-Phenylalanine + H2O + Quinone <=> Phenylpyruvate + Ammonia + Hydroquinone (R01374, EC 1.4.5.1). Catalysed by D-amino-acid dehydrogenase: BTR34_13925.
Phenylpyruvate <=> 2-Hydroxyphenylacetate. Phenylpyruvate + Oxygen <=> 2-Hydroxyphenylacetate + CO2 (R01372, EC 1.13.11.27). Catalysed by 4-hydroxyphenylpyruvate dioxygenase: BTR34_05510.
D-Phenylalanine <=> Phenylpyruvate. D-Phenylalanine + 2-Oxoglutarate <=> Phenylpyruvate + D-Glutamate (R01582, EC 2.6.1.21). Catalysed by D-alanine transaminase: BTR34_17425.
2-Phenylacetamide <=> Phenylacetic acid. 2-Phenylacetamide + H2O <=> Phenylacetic acid + Ammonia (R02540, EC 3.5.1.4). Catalysed by amidase: BTR34_03055.
3-Fumarylpyruvate <=> Fumarate + Pyruvate. 3-Fumarylpyruvate + H2O <=> Fumarate + Pyruvate (R01085, EC 3.7.1.20). Catalysed by fumarylpyruvate hydrolase: BTR34_18410.
L-Phenylalanine <=> 2-Phenylacetamide. L-Phenylalanine + Oxygen <=> 2-Phenylacetamide + CO2 (R00698, EC 1.11.1.21). Catalysed by catalase-peroxidase: BTR34_08305.
L-Phenylalanine <=> Phenethylamine. L-Phenylalanine <=> Phenethylamine + CO2 (R00699, EC 4.1.1.28). Catalysed by aromatic-L-amino-acid/L-tryptophan decarboxylase: BTR34_05280.
L-Phenylalanine <=> L-Tyrosine. Tetrahydrobiopterin + L-Phenylalanine + Oxygen <=> Dihydrobiopterin + L-Tyrosine + H2O (R01795, EC 1.14.16.1). Catalysed by phenylalanine-4-hydroxylase: BTR34_04945.
Isoquercitrin <=> Rutin. Rutin + H2O <=> Isoquercitrin + beta-L-Rhamnose (R13063, EC 3.2.1.40). Catalysed by alpha-L-rhamnosidase: BTR34_06050.
4-Coumaryl alcohol <=> p-Hydroxyphenyl lignin (R04007, EC 1.11.1.21). Catalysed by catalase-peroxidase: BTR34_08305.
Coniferyl alcohol <=> Guaiacyl lignin (R02596, EC 1.11.1.21). Catalysed by catalase-peroxidase: BTR34_08305.
Sinapyl alcohol <=> Syringyl lignin (R03919, EC 1.11.1.21). Catalysed by catalase-peroxidase: BTR34_08305.
Itaconate <=> Itaconyl-CoA. ATP + Itaconate + CoA <=> ADP + Orthophosphate + Itaconyl-CoA (R02404, EC 6.2.1.5). Catalysed by succinyl-CoA synthetase alpha subunit: BTR34_16905; succinyl-CoA synthetase beta subunit: BTR34_13350.
D-Fructose 6-phosphate <=> D-Fructose 1,6-bisphosphate. Diphosphate + D-Fructose 6-phosphate <=> Orthophosphate + D-Fructose 1,6-bisphosphate (R00764, EC 2.7.1.90). Catalysed by ATP-dependent phosphofructokinase / diphosphate-dependent phosphofructokinase: BTR34_05445.
D-Ribulose 5-phosphate <=> D-Ribulose. ATP + D-Ribulose <=> ADP + D-Ribulose 5-phosphate (R01526, EC 2.7.1.16). Catalysed by L-ribulokinase: BTR34_16250.
GTP <=> Guanosine 3'-diphosphate 5'-triphosphate. ATP + GTP <=> AMP + Guanosine 3'-diphosphate 5'-triphosphate (R00429, EC 2.7.6.5). Catalysed by GTP diphosphokinase / guanosine-3',5'-bis(diphosphate) 3'-diphosphatase: BTR34_14340.
Guanosine 3'-diphosphate 5'-triphosphate <=> Guanosine 3',5'-bis(diphosphate). Guanosine 3'-diphosphate 5'-triphosphate + H2O <=> Guanosine 3',5'-bis(diphosphate) + Orthophosphate (R03409, EC 3.6.1.11, 3.6.1.40). Catalysed by exopolyphosphatase / guanosine-5'-triphosphate,3'-diphosphate pyrophosphatase: BTR34_02615.
Guanosine 3',5'-bis(diphosphate) <=> GDP. Guanosine 3',5'-bis(diphosphate) + H2O <=> GDP + Diphosphate (R00336, EC 3.1.7.2). Catalysed by GTP diphosphokinase / guanosine-3',5'-bis(diphosphate) 3'-diphosphatase: BTR34_14340.
GDP <=> GTP. GTP + Pyruvate <=> GDP + Phosphoenolpyruvate (R00430, EC 2.7.1.40). Catalysed by pyruvate kinase: BTR34_07580, BTR34_11525.
GTP <=> 3',5'-Cyclic GMP. GTP <=> 3',5'-Cyclic GMP + Diphosphate (R00434, EC 4.6.1.1). Catalysed by adenylate cyclase: BTR34_00935, BTR34_00945, BTR34_07545, BTR34_17690.
Xanthosine 5'-phosphate <=> Xanthosine. Xanthosine 5'-phosphate + H2O <=> Xanthosine + Orthophosphate (R02719, EC 3.1.3.5). Catalysed by 5'-nucleotidase: BTR34_18385; 5'/3'-nucleotidase: BTR34_05910.
Xanthosine <=> Xanthine. Xanthosine + Orthophosphate <=> Xanthine + alpha-D-Ribose 1-phosphate (R02297, EC 2.4.2.1). Catalysed by purine-nucleoside phosphorylase: BTR34_06020.
dGTP <=> dGMP. dGTP + H2O <=> dGMP + Diphosphate (R01855, EC 3.6.1.-). Catalysed by XTP/dITP diphosphohydrolase: BTR34_00200.
dGTP <=> Deoxyguanosine. dGTP + H2O <=> Deoxyguanosine + Triphosphate (R01856, EC 3.1.5.1). Catalysed by dGTPase: BTR34_09420.
Deoxyguanosine <=> dGMP. dGMP + H2O <=> Deoxyguanosine + Orthophosphate (R01968, EC 3.1.3.5). Catalysed by 5'-nucleotidase: BTR34_18385; 5'/3'-nucleotidase: BTR34_05910.
Deoxyguanosine <=> Guanine. Deoxyguanosine + Orthophosphate <=> Guanine + 2-Deoxy-D-ribose 1-phosphate (R01969, EC 2.4.2.1). Catalysed by purine-nucleoside phosphorylase: BTR34_06020.
GTP <=> dGTP. GTP + Formate <=> dGTP + CO2 + H2O (R11633, EC 1.1.98.6). Catalysed by ribonucleoside-triphosphate reductase (formate): BTR34_05300.
Dihydrofolate <=> Folate. Dihydrofolate + NAD+ <=> Folate + NADH + H+ (R02235, EC 1.5.1.3). Catalysed by dihydrofolate reductase: BTR34_04585.
Folate <=> Tetrahydrofolate. Tetrahydrofolate + 2 NAD+ <=> Folate + 2 NADH + 2 H+ (R00937, EC 1.5.1.3). Catalysed by dihydrofolate reductase: BTR34_04585.
